One subsystem of Cecum.out.p_ctg.gfa.seq.fa.len.circular.fa.152 (ParkinsonLab/ChickenGIT_modeling), a genome-scale metabolic model of an organism or community that the file does not name: 21 reactions and 4 genes.

1. L-Leucine:2-oxoglutarate aminotransferase, EC 2.6.1.42
   2-Oxoglutarate + L-Leucine <-> L-Glutamate + 4MOP  (cytosol)
   Genes: Cecum_out_p_ctg_gfa_seq_fa_len_circular__747393_748379
   KEGG R01090; MetaNetX MNXR96229

2. L-Valine:2-oxoglutarate aminotransferase, EC 2.6.1.42
   2-Oxoglutarate + L-Valine <-> L-Glutamate + 3-Methyl-2-oxobutanoate  (cytosol)
   Genes: Cecum_out_p_ctg_gfa_seq_fa_len_circular__747393_748379
   KEGG R01214; MetaNetX MNXR96230

3. L-Isoleucine:2-oxoglutarate aminotransferase, EC 2.6.1.42
   2-Oxoglutarate + L-Isoleucine <-> L-Glutamate + 3MOP  (cytosol)
   Genes: Cecum_out_p_ctg_gfa_seq_fa_len_circular__747393_748379
   KEGG R02199; MetaNetX MNXR96228

4. (R)-2,3-Dihydroxy-3-methylbutanoate:NADP+ oxidoreductase (isomerizing), EC 1.1.1.86, 1.1.1.89
   NADP + (2R)-2,3-dihydroxy-3-methylbutanoate <-> H+ + NADPH + (2S)-2-hydroxy-2-methyl-3-oxobutanoate  (cytosol)
   Genes: Cecum_out_p_ctg_gfa_seq_fa_len_circular__394585_395571

5. (S)-2-Acetolactate pyruvate-lyase (carboxylating), EC 2.2.1.6, 4.1.3.18
   TPP + (2S)-2-hydroxy-2-methyl-3-oxobutanoate <-> Pyruvate + 2-Hydroxyethyl-ThPP  (cytosol)
   Genes: Cecum_out_p_ctg_gfa_seq_fa_len_circular__1929868_1928237

6. pyruvate:pyruvate acetaldehydetransferase (decarboxylating), EC 2.2.1.6, 4.1.3.18
   2 Pyruvate + H+ -> CO2 + ALCTT  (cytosol)
   Genes: Cecum_out_p_ctg_gfa_seq_fa_len_circular__1929868_1928237
   KEGG R00006; MetaNetX MNXR106335

7. 2-Acetolactate pyruvate-lyase (carboxylating), EC 2.2.1.6, 4.1.3.18
   ALCTT + TPP <-> Pyruvate + 2-Hydroxyethyl-ThPP  (cytosol)
   Genes: Cecum_out_p_ctg_gfa_seq_fa_len_circular__1929868_1928237
   KEGG R03050; MetaNetX MNXR107912

8. pyruvate:thiamin diphosphate acetaldehydetransferase (decarboxylating), EC 2.2.1.6, 4.1.3.18
   Pyruvate + H+ + TPP -> CO2 + 2-Hydroxyethyl-ThPP  (cytosol)
   Genes: Cecum_out_p_ctg_gfa_seq_fa_len_circular__1929868_1928237
   KEGG R00014; MetaNetX MNXR102428

9. (S)-2-Aceto-2-hydroxybutanoate pyruvate-lyase (carboxylating), EC 2.2.1.6, 4.1.3.18
   2-Hydroxyethyl-ThPP + 2-Oxobutyrate <-> TPP + 2-Aceto-2-hydroxybutanoate  (cytosol)
   Genes: Cecum_out_p_ctg_gfa_seq_fa_len_circular__1929868_1928237

10. (S)-2-Aceto-2-hydroxybutanoate:NADP+ oxidoreductase (isomerizing), EC 1.1.1.86, 1.1.1.89
   2-Aceto-2-hydroxybutanoate <-> (R)-3-Hydroxy-3-methyl-2-oxopentanoate  (cytosol)
   Genes: Cecum_out_p_ctg_gfa_seq_fa_len_circular__394585_395571

11. (R)-2,3-Dihydroxy-3-methylpentanoate:NADP+ oxidoreductase (isomerizing), EC 1.1.1.86, 1.1.1.89
   NADP + 2,3-Dihydroxy-3-methylvalerate <-> H+ + NADPH + (R)-3-Hydroxy-3-methyl-2-oxopentanoate  (cytosol)
   Genes: Cecum_out_p_ctg_gfa_seq_fa_len_circular__394585_395571

12. ketol-acid reductoisomerase (2-Acetolactate), EC 1.1.1.86, 1.1.1.89
   H+ + NADPH + 2-Aceto-2-hydroxybutanoate <-> NADP + 2,3-Dihydroxy-3-methylvalerate  (cytosol)
   Genes: Cecum_out_p_ctg_gfa_seq_fa_len_circular__394585_395571

13. (R)-2,3-Dihydroxy-3-methylpentanoate hydro-lyase, EC 4.2.1.9
   2,3-Dihydroxy-3-methylvalerate -> H2O + 3MOP  (cytosol)
   Genes: Cecum_out_p_ctg_gfa_seq_fa_len_circular__1927299_1925680

14. dihydroxy-acid dehydratase (2,3-dihydroxy-3-methylpentanoate), EC 4.2.1.9
   2,3-Dihydroxy-3-methylvalerate -> H2O + (R)-2-Oxo-3-methylpentanoate  (cytosol)
   Genes: Cecum_out_p_ctg_gfa_seq_fa_len_circular__1927299_1925680

15. pyruvate:2-oxobutanoate acetaldehydetransferase (decarboxylating), EC 2.2.1.6, 4.1.3.18
   Pyruvate + H+ + 2-Oxobutyrate -> CO2 + 2-Aceto-2-hydroxybutanoate  (cytosol)
   Genes: Cecum_out_p_ctg_gfa_seq_fa_len_circular__1929868_1928237

16. pyruvate:pyruvate acetaldehydetransferase (decarboxylating), EC 2.2.1.6, 4.1.3.18
   2 Pyruvate + H+ -> CO2 + (2S)-2-hydroxy-2-methyl-3-oxobutanoate  (cytosol)
   Genes: Cecum_out_p_ctg_gfa_seq_fa_len_circular__1929868_1928237

17. (S)-2-Acetolactate methylmutase, EC 1.1.1.86, 1.1.1.89
   (2S)-2-hydroxy-2-methyl-3-oxobutanoate <-> 2-Oxo-3-hydroxyisovalerate  (cytosol)
   Genes: Cecum_out_p_ctg_gfa_seq_fa_len_circular__394585_395571

18. (R)-2,3-Dihydroxy-3-methylbutanoate:NADP+ oxidoreductase (isomerizing), EC 1.1.1.86, 1.1.1.89
   NADP + 2,3-Dihydroxy-isovalerate <-> H+ + NADPH + 2-Oxo-3-hydroxyisovalerate  (cytosol)
   Genes: Cecum_out_p_ctg_gfa_seq_fa_len_circular__394585_395571

19. 2,3-Dihydroxy-3-methylbutanoate:NADP+ oxidoreductase (isomerizing), EC 1.1.1.86, 1.1.1.89
   ALCTT + H+ + NADPH -> NADP + 2,3-Dihydroxy-isovalerate  (cytosol)
   Genes: Cecum_out_p_ctg_gfa_seq_fa_len_circular__394585_395571
   KEGG R03051; MetaNetX MNXR107913

20. 2,3-Dihydroxy-3-methylbutanoate hydro-lyase, EC 4.2.1.9
   2,3-Dihydroxy-isovalerate -> H2O + 3-Methyl-2-oxobutanoate  (cytosol)
   Genes: Cecum_out_p_ctg_gfa_seq_fa_len_circular__1927299_1925680
   KEGG R01209; MetaNetX MNXR106867

21. (R)-2,3-Dihydroxy-3-methylbutanoate hydro-lyase, EC 4.2.1.9
   (2R)-2,3-dihydroxy-3-methylbutanoate -> H2O + 3-Methyl-2-oxobutanoate  (cytosol)
   Genes: Cecum_out_p_ctg_gfa_seq_fa_len_circular__1927299_1925680

Subsystem: L-valine biosynthesis